# 2-Oxocarboxylic acid metabolism - Alkalibacterium sp. f15
KEGG pathway alkf01210
Organism: Alkalibacterium sp. f15 (Prokaryotes > Bacteria > Bacilli > Alkalibacterium)
The steps and any description are KEGG's general ones. This genome's genes are matched to them by orthology.
Only part of this genome's gene assignments is listed here.
Class: Pathway map

[Reactions]
  2-Oxoglutarate => Succinyl-CoA. 2-Oxoglutarate + CoA + NAD+ <=> Succinyl-CoA + CO2 + NADH + H+ (R08549, EC 1.2.1.105). Catalysed by dihydrolipoyl dehydrogenase: lpdA (ACO1PF_01440), lpdA (ACO1PF_08880).
  2-Oxoadipate => Glutaryl-CoA. 2-Oxoadipate + CoA + NAD+ <=> Glutaryl-CoA + CO2 + NADH + H+ (R01933, EC 1.2.1.-). Catalysed by dihydrolipoyl dehydrogenase: lpdA.
  Pyruvate => Acetyl-CoA. Pyruvate + CoA + NAD+ <=> Acetyl-CoA + CO2 + NADH + H+ (R00209, EC 1.2.1.104). Catalysed by pyruvate dehydrogenase E1 component subunit alpha: pdhA (ACO1PF_01455); dihydrolipoyl dehydrogenase: lpdA; pyruvate dehydrogenase E2 component (dihydrolipoyllysine-residue acetyltransferase): ACO1PF_01445.
  3-Methyl-2-oxobutanoic acid => 2-Methylpropanoyl-CoA. 3-Methyl-2-oxobutanoic acid + CoA + NAD+ <=> 2-Methylpropanoyl-CoA + CO2 + NADH + H+ (R01210, EC 1.2.1.25). Catalysed by 2-oxoisovalerate dehydrogenase E1 component subunit alpha: ACO1PF_08885; dihydrolipoyl dehydrogenase: lpdA.
  (S)-3-Methyl-2-oxopentanoic acid => (S)-2-Methylbutanoyl-CoA. (S)-3-Methyl-2-oxopentanoic acid + CoA + NAD+ <=> (S)-2-Methylbutanoyl-CoA + CO2 + NADH + H+ (R03171, EC 1.2.1.25). Catalysed by 2-oxoisovalerate dehydrogenase E1 component subunit alpha: ACO1PF_08885; dihydrolipoyl dehydrogenase: lpdA.
  4-Methyl-2-oxopentanoate => 3-Methylbutanoyl-CoA. 4-Methyl-2-oxopentanoate + CoA + NAD+ <=> 3-Methylbutanoyl-CoA + CO2 + NADH + H+ (R01651, EC 1.2.1.25). Catalysed by 2-oxoisovalerate dehydrogenase E1 component subunit alpha: ACO1PF_08885; dihydrolipoyl dehydrogenase: lpdA.
